Metabolic pathways - Brucella canis RM6/66 (part 3 of 7)
KEGG pathway bcar01100
Organism: Brucella canis RM6/66 (Prokaryotes > Bacteria > Alphaproteobacteria > Brucella)
The steps and any description are KEGG's general ones. This genome's genes are matched to them by orthology.

Fatty acid biosynthesis, initiation (module M00082, complete in this genome)
Step 2: Malonyl-CoA <=> Malonyl-[acyl-carrier protein]. Malonyl-CoA + Acyl-carrier protein <=> CoA + Malonyl-[acyl-carrier protein] (R01626, EC 2.3.1.39). Catalysed by [acyl-carrier-protein] S-malonyltransferase: fabD (DK60_541).
Step 3: From the substrate of step 1: Acetyl-CoA <=> Acetyl-[acyl-carrier protein]. Reaction R01624. No gene is listed for this step.
Step 4: Acetyl-[acyl-carrier protein] + Malonyl-[acyl-carrier protein] <=> Acetoacetyl-[acp]. Reaction R04355 (DK60_99, fabF, DK60_912, DK60_913), as in step 1 of module M00083.
  Alternative to steps 3-4: Acetyl-CoA + Malonyl-[acyl-carrier protein] <=> Acetoacetyl-[acp]. Acetyl-CoA + Malonyl-[acyl-carrier protein] <=> Acetoacetyl-[acp] + CoA + CO2 (R10707, EC 2.3.1.180). Catalysed by 3-oxoacyl-[acyl-carrier-protein] synthase III: DK60_2210, fabH (DK60_840).

Lipoic acid biosynthesis, plants and bacteria, octanoyl-ACP => dihydrolipoyl-E2/H (module M00881, complete in this genome)
Step 1: Octanoyl-[acp] <=> [Lipoyl-carrier protein E2]-N6-octanoyl-L-lysine. Octanoyl-[acp] + Lipoyl-carrier protein E2 <=> [Lipoyl-carrier protein E2]-N6-octanoyl-L-lysine + Acyl-carrier protein (R12427, EC 2.3.1.181). Catalysed by lipoyl(octanoyl) transferase: lipB (DK60_2301).
Step 2: [Lipoyl-carrier protein E2]-N6-octanoyl-L-lysine <=> Enzyme N6-(dihydrolipoyl)lysine. [Lipoyl-carrier protein E2]-N6-octanoyl-L-lysine + [Fe-S] cluster scaffold protein carrying a [4Fe-4S]2+ cluster + 2 S-Adenosyl-L-methionine + 2 Reduced [2Fe-2S] ferredoxin + 8 H+ <=> Enzyme N6-(dihydrolipoyl)lysine + [Fe-S] cluster scaffold protein + 2 Hydrogen sulfide + 4 Fe2+ + 2 L-Methionine + 2 5'-Deoxyadenosine + 2 Oxidized [2Fe-2S] ferredoxin (R12423, EC 2.8.1.8). Catalysed by lipoyl synthase: lipA (DK60_1177).
Step 3: From the substrate of step 1: Octanoyl-[acp] <=> [Glycine cleavage system H]-N6-octanoyl-L-lysine. Octanoyl-[acp] + Glycine cleavage system H <=> [Glycine cleavage system H]-N6-octanoyl-L-lysine + Acyl-carrier protein (R12428, EC 2.3.1.181). Catalysed by lipoyl(octanoyl) transferase: lipB.
Step 4: [Glycine cleavage system H]-N6-octanoyl-L-lysine <=> Dihydrolipoylprotein. [Glycine cleavage system H]-N6-octanoyl-L-lysine + [Fe-S] cluster scaffold protein carrying a [4Fe-4S]2+ cluster + 2 S-Adenosyl-L-methionine + 2 Reduced [2Fe-2S] ferredoxin + 8 H+ <=> Dihydrolipoylprotein + [Fe-S] cluster scaffold protein + 2 Hydrogen sulfide + 4 Fe2+ + 2 L-Methionine + 2 5'-Deoxyadenosine + 2 Oxidized [2Fe-2S] ferredoxin (R12424, EC 2.8.1.8). Catalysed by lipoyl synthase: lipA.

Guanine ribonucleotide degradation, GMP => Urate (module M00959, complete in this genome)
Step 1: GMP <=> Guanosine. GMP + H2O <=> Guanosine + Orthophosphate (R01227, EC 3.1.3.5). Catalysed by 5'/3'-nucleotidase: surE.
Step 2: Guanosine <=> Guanine. Guanosine + Orthophosphate <=> Guanine + alpha-D-Ribose 1-phosphate (R02147, EC 2.4.2.1). Catalysed by purine-nucleoside/S-methyl-5'-thioadenosine phosphorylase / adenosine deaminase: DK60_1546.
Step 3: Guanine <=> Xanthine. Guanine + H2O <=> Xanthine + Ammonia (R01676, EC 3.5.4.3). Catalysed by guanine deaminase: guaD (DK60_446).
Step 4: Xanthine <=> Urate. Reaction R02103 (xdhA, xdhB), as in step 7 of module M00958.

Serine biosynthesis, glycerate-3P => serine (module M00020, complete in this genome)
Step 1: 3-Phospho-D-glycerate <=> 3-Phosphonooxypyruvate. 3-Phospho-D-glycerate + NAD+ <=> 3-Phosphonooxypyruvate + NADH + H+ (R01513, EC 1.1.1.95). Catalysed by D-3-phosphoglycerate dehydrogenase / 2-oxoglutarate reductase: serA (DK60_1693), DK60_2179.
Step 2: 3-Phosphonooxypyruvate <=> O-Phospho-L-serine. O-Phospho-L-serine + 2-Oxoglutarate <=> 3-Phosphonooxypyruvate + L-Glutamate (R04173, EC 2.6.1.52). Catalysed by phosphoserine aminotransferase: DK60_1694.
Step 3: O-Phospho-L-serine <=> L-Serine. O-Phospho-L-serine + H2O <=> L-Serine + Orthophosphate (R00582, EC 3.1.3.3). Catalysed by phosphoserine phosphatase: serB (DK60_1424).

Proline biosynthesis, glutamate => proline (module M00015, complete in this genome)
Step 1: L-Glutamate <=> L-Glutamyl 5-phosphate. ATP + L-Glutamate <=> ADP + L-Glutamyl 5-phosphate (R00239, EC 2.7.2.11). Catalysed by glutamate 5-kinase: proB (DK60_1834).
Step 2: L-Glutamyl 5-phosphate <=> L-Glutamate 5-semialdehyde. L-Glutamate 5-semialdehyde + Orthophosphate + NADP+ <=> L-Glutamyl 5-phosphate + NADPH + H+ (R03313, EC 1.2.1.41). Catalysed by glutamate-5-semialdehyde dehydrogenase: proA (DK60_1833).
Step 3: L-Glutamate 5-semialdehyde <=> (S)-1-Pyrroline-5-carboxylate. L-Glutamate 5-semialdehyde <=> (S)-1-Pyrroline-5-carboxylate + H2O (R03314). Non-enzymatic.
Step 4: (S)-1-Pyrroline-5-carboxylate <=> L-Proline. L-Proline + NADP+ <=> (S)-1-Pyrroline-5-carboxylate + NADPH + H+ (R01251, EC 1.5.1.2). Catalysed by pyrroline-5-carboxylate reductase: proC (DK60_2476).

Propanoyl-CoA metabolism, propanoyl-CoA => succinyl-CoA (module M00741, complete in this genome)
Step 1: Propanoyl-CoA <=> (S)-Methylmalonyl-CoA. ATP + Propanoyl-CoA + HCO3- <=> ADP + Orthophosphate + (S)-Methylmalonyl-CoA (R01859, EC 6.4.1.3). Catalysed by propionyl-CoA carboxylase alpha subunit: pccA (DK60_1235); propionyl-CoA carboxylase beta subunit: pccB (DK60_1234).
Step 2: (S)-Methylmalonyl-CoA <=> (R)-Methylmalonyl-CoA. (R)-Methylmalonyl-CoA <=> (S)-Methylmalonyl-CoA (R02765, EC 5.1.99.1). Catalysed by methylmalonyl-CoA/ethylmalonyl-CoA epimerase: mce (DK60_882).
Step 3: (R)-Methylmalonyl-CoA <=> Succinyl-CoA (R00833, EC 5.4.99.2). Catalysed by methylmalonyl-CoA mutase: DK60_1236.

UDP-Glc biosynthesis, Glc => UDP-Glc (module M00549, complete in this genome)
Step 1: alpha-D-Glucose <=> alpha-D-Glucose 6-phosphate. ATP + alpha-D-Glucose <=> ADP + alpha-D-Glucose 6-phosphate (R01786, EC 2.7.1.2). Catalysed by glucokinase: glk (DK60_2732).
Step 2: alpha-D-Glucose 6-phosphate <=> D-Glucose 1-phosphate. D-Glucose 1-phosphate <=> alpha-D-Glucose 6-phosphate (R00959, EC 5.4.2.2). Catalysed by phosphoglucomutase: pgm (DK60_166).
Step 3: D-Glucose 1-phosphate <=> UDP-glucose. UTP + D-Glucose 1-phosphate <=> Diphosphate + UDP-glucose (R00289, EC 2.7.7.9). Catalysed by UTP--glucose-1-phosphate uridylyltransferase: galU (DK60_2958).

Betaine biosynthesis, choline => betaine (module M00555, complete in this genome)
Step 1: Choline <=> Betaine aldehyde. Choline + Acceptor <=> Betaine aldehyde + Reduced acceptor (R01025, EC 1.1.99.1). Catalysed by choline dehydrogenase: betA (DK60_630).
Step 2: Betaine aldehyde <=> Betaine. Betaine aldehyde + NAD+ + H2O <=> Betaine + NADH + 2 H+ (R02565, EC 1.2.1.8). Catalysed by betaine-aldehyde dehydrogenase: betB (DK60_629). Alternatively: Betaine aldehyde + NADP+ + H2O <=> Betaine + NADPH + 2 H+ (R02566, EC 1.2.1.8). Catalysed by betaine-aldehyde dehydrogenase: betB.

Phosphatidylcholine (PC) biosynthesis, PE => PC (module M00091, complete in this genome)
Step 1: Phosphatidylethanolamine <=> Phosphatidyl-N-methylethanolamine. S-Adenosyl-L-methionine + Phosphatidylethanolamine <=> S-Adenosyl-L-homocysteine + Phosphatidyl-N-methylethanolamine (R02056, EC 2.1.1.17). Catalysed by phosphatidylethanolamine/phosphatidyl-N-methylethanolamine N-methyltransferase: DK60_58.
Step 2: Phosphatidyl-N-methylethanolamine <=> Phosphatidyl-N-dimethylethanolamine. S-Adenosyl-L-methionine + Phosphatidyl-N-methylethanolamine <=> S-Adenosyl-L-homocysteine + Phosphatidyl-N-dimethylethanolamine (R03424, EC 2.1.1.71). Catalysed by phosphatidylethanolamine/phosphatidyl-N-methylethanolamine N-methyltransferase: DK60_58.
Step 3: Phosphatidyl-N-dimethylethanolamine <=> Phosphatidylcholine. S-Adenosyl-L-methionine + Phosphatidyl-N-dimethylethanolamine <=> S-Adenosyl-L-homocysteine + Phosphatidylcholine (R01320, EC 2.1.1.71). Catalysed by phosphatidylethanolamine/phosphatidyl-N-methylethanolamine N-methyltransferase: DK60_58.

Phosphatidylethanolamine (PE) biosynthesis, PA => PS => PE (module M00093, complete in this genome)
Step 1: Phosphatidate <=> CDP-diacylglycerol. CTP + Phosphatidate <=> Diphosphate + CDP-diacylglycerol (R01799, EC 2.7.7.41). Catalysed by phosphatidate cytidylyltransferase: DK60_1206.
Step 2: CDP-diacylglycerol <=> Phosphatidylserine. CDP-diacylglycerol + L-Serine <=> CMP + Phosphatidylserine (R01800, EC 2.7.8.8). Catalysed by CDP-diacylglycerol---serine O-phosphatidyltransferase: pssA (DK60_528).
Step 3: Phosphatidylserine <=> Phosphatidylethanolamine. Phosphatidylserine <=> Phosphatidylethanolamine + CO2 (R02055, EC 4.1.1.65). Catalysed by phosphatidylserine decarboxylase: DK60_527.

Arginine biosynthesis, ornithine => arginine (module M00844, complete in this genome)
Step 1: Carbamoyl phosphate + L-Ornithine <=> L-Citrulline. Carbamoyl phosphate + L-Ornithine <=> Orthophosphate + L-Citrulline (R01398, EC 2.1.3.3). Catalysed by ornithine carbamoyltransferase: argF (DK60_399).
Step 2: L-Citrulline + L-Aspartate <=> N-(L-Arginino)succinate. ATP + L-Citrulline + L-Aspartate <=> AMP + Diphosphate + N-(L-Arginino)succinate (R01954, EC 6.3.4.5). Catalysed by argininosuccinate synthase: argG (DK60_183).
Step 3: N-(L-Arginino)succinate <=> L-Arginine + Fumarate. N-(L-Arginino)succinate <=> Fumarate + L-Arginine (R01086, EC 4.3.2.1). Catalysed by argininosuccinate lyase: argH (DK60_1958).

UDP-Xyl/L-Ara biosynthesis, UDP-Glc => UDP-Xyl => UDP-L-Ala (module M00997, complete in this genome)
Step 1: UDP-glucose <=> UDP-glucuronate. UDP-glucose + H2O + 2 NAD+ <=> UDP-glucuronate + 2 NADH + 2 H+ (R00286, EC 1.1.1.22). Catalysed by UDPglucose 6-dehydrogenase: DK60_2258.
Step 2: UDP-glucuronate <=> UDP-D-xylose. UDP-glucuronate <=> UDP-D-xylose + CO2 (R01384, EC 4.1.1.35). Catalysed by UDP-glucuronate decarboxylase: DK60_2255.
Step 3: UDP-D-xylose <=> UDP-L-arabinose. UDP-L-arabinose <=> UDP-D-xylose (R01473, EC 5.1.3.5). Catalysed by UDP-arabinose 4-epimerase: galE (DK60_2256).

Cysteine biosynthesis, serine => cysteine (module M00021, complete in this genome)
Step 1: L-Serine <=> O-Acetyl-L-serine. L-Serine + Acetyl-CoA <=> O-Acetyl-L-serine + CoA (R00586, EC 2.3.1.30). Catalysed by serine O-acetyltransferase: cysE (DK60_1304).
Step 2: O-Acetyl-L-serine + Hydrogen sulfide <=> L-Cysteine. O-Acetyl-L-serine + Hydrogen sulfide <=> L-Cysteine + Acetate (R00897, EC 2.5.1.47). Catalysed by cysteine synthase: DK60_1105, cysK (DK60_1945).

Polyamine biosynthesis, arginine => ornithine => putrescine (module M00134, complete in this genome)
Step 1: L-Arginine <=> L-Ornithine. L-Arginine + H2O <=> L-Ornithine + Urea (R00551, EC 3.5.3.1). Catalysed by arginase: rocF (DK60_2590).
Step 2: L-Ornithine <=> Putrescine. L-Ornithine <=> Putrescine + CO2 (R00670, EC 4.1.1.17). Catalysed by ornithine decarboxylase: DK60_2985.

Glutathione biosynthesis, glutamate => glutathione (module M00118, complete in this genome)
Step 1: L-Glutamate <=> gamma-L-Glutamyl-L-cysteine. ATP + L-Glutamate + L-Cysteine <=> ADP + Orthophosphate + gamma-L-Glutamyl-L-cysteine (R00894, EC 6.3.2.2). Catalysed by glutamate---cysteine ligase: DK60_2456.
Step 2: gamma-L-Glutamyl-L-cysteine <=> Glutathione. ATP + gamma-L-Glutamyl-L-cysteine + Glycine <=> ADP + Orthophosphate + Glutathione (R00497, EC 6.3.2.3). Catalysed by glutathione synthase: gshB (DK60_62).

CAM (Crassulacean acid metabolism), light (module M00169, complete in this genome)
Step 1: (S)-Malate <=> Pyruvate + CO2. (S)-Malate + NADP+ <=> Pyruvate + CO2 + NADPH + H+ (R00216, EC 1.1.1.40). Catalysed by malate dehydrogenase (oxaloacetate-decarboxylating)(NADP+): dme (DK60_1070), DK60_250, DK60_251.
Step 2: Pyruvate <=> Phosphoenolpyruvate. ATP + Pyruvate + Orthophosphate <=> AMP + Phosphoenolpyruvate + Diphosphate (R00206, EC 2.7.9.1). Catalysed by pyruvate, orthophosphate dikinase: ppdK (DK60_583).

Proline degradation, proline => glutamate (module M00970, complete in this genome)
Step 1: L-Proline <=> (S)-1-Pyrroline-5-carboxylate. L-Proline + Quinone <=> (S)-1-Pyrroline-5-carboxylate + Hydroquinone (R01253, EC 1.5.5.2). Catalysed by RHH-type transcriptional regulator, proline utilization regulon repressor / proline dehydrogenase / delta 1-pyrroline-5-carboxylate dehydrogenase: DK60_2422.
Step 2: (S)-1-Pyrroline-5-carboxylate <=> L-Glutamate 5-semialdehyde. L-Glutamate 5-semialdehyde <=> (S)-1-Pyrroline-5-carboxylate + H2O (R03314). Non-enzymatic.
Step 3: L-Glutamate 5-semialdehyde <=> L-Glutamate. L-Glutamate 5-semialdehyde + NADP+ + H2O <=> L-Glutamate + NADPH + H+ (R13148, EC 1.2.1.88). Catalysed by RHH-type transcriptional regulator, proline utilization regulon repressor / proline dehydrogenase / delta 1-pyrroline-5-carboxylate dehydrogenase: DK60_2422.

beta-Oxidation (module M00087, partly present)
Step 1: Palmitoyl-CoA <=> trans-Hexadec-2-enoyl-CoA. Palmitoyl-CoA + FAD <=> trans-Hexadec-2-enoyl-CoA + FADH2 (R01279, EC 1.3.8.7). Catalysed by acyl-CoA dehydrogenase: DK60_2492.
Step 2: trans-Hexadec-2-enoyl-CoA <=> (S)-3-Hydroxyhexadecanoyl-CoA. (S)-3-Hydroxyhexadecanoyl-CoA <=> trans-Hexadec-2-enoyl-CoA + H2O (R04738, EC 4.2.1.17). Catalysed by enoyl-CoA hydratase: DK60_112, DK60_2768, DK60_3097; 3-hydroxyacyl-CoA dehydrogenase / enoyl-CoA hydratase / 3-hydroxybutyryl-CoA epimerase: DK60_2488.
Step 3: (S)-3-Hydroxyhexadecanoyl-CoA <=> 3-Oxopalmitoyl-CoA. (S)-3-Hydroxyhexadecanoyl-CoA + NAD+ <=> 3-Oxopalmitoyl-CoA + NADH + H+ (R04737, EC 1.1.1.35). Catalysed by 3-hydroxyacyl-CoA dehydrogenase / enoyl-CoA hydratase / 3-hydroxybutyryl-CoA epimerase: DK60_2488.
Step 4: 3-Oxopalmitoyl-CoA <=> Tetradecanoyl-CoA + Acetyl-CoA. Reaction R03991. No gene is listed for this step.
Step 5: Tetradecanoyl-CoA <=> trans-Tetradec-2-enoyl-CoA. Tetradecanoyl-CoA + FAD <=> trans-Tetradec-2-enoyl-CoA + FADH2 (R03990, EC 1.3.8.7). Catalysed by acyl-CoA dehydrogenase: DK60_2492.
Step 6: trans-Tetradec-2-enoyl-CoA <=> (S)-3-Hydroxytetradecanoyl-CoA. (S)-3-Hydroxytetradecanoyl-CoA <=> trans-Tetradec-2-enoyl-CoA + H2O (R04740, EC 4.2.1.17). Catalysed by enoyl-CoA hydratase: DK60_112, DK60_2768, DK60_3097; 3-hydroxyacyl-CoA dehydrogenase / enoyl-CoA hydratase / 3-hydroxybutyryl-CoA epimerase: DK60_2488.
Step 7: (S)-3-Hydroxytetradecanoyl-CoA <=> 3-Oxotetradecanoyl-CoA. (S)-3-Hydroxytetradecanoyl-CoA + NAD+ <=> 3-Oxotetradecanoyl-CoA + NADH (R04739, EC 1.1.1.35). Catalysed by 3-hydroxyacyl-CoA dehydrogenase / enoyl-CoA hydratase / 3-hydroxybutyryl-CoA epimerase: DK60_2488.
Step 8: 3-Oxotetradecanoyl-CoA <=> Lauroyl-CoA + Acetyl-CoA. Reaction R03858. No gene is listed for this step.
Step 9: Lauroyl-CoA <=> 2-trans-Dodecenoyl-CoA. Lauroyl-CoA + FAD <=> 2-trans-Dodecenoyl-CoA + FADH2 (R03857, EC 1.3.8.7). Catalysed by acyl-CoA dehydrogenase: DK60_2492.
Step 10: 2-trans-Dodecenoyl-CoA <=> (S)-3-Hydroxydodecanoyl-CoA. (S)-3-Hydroxydodecanoyl-CoA <=> 2-trans-Dodecenoyl-CoA + H2O (R04170, EC 4.2.1.17). Catalysed by enoyl-CoA hydratase: DK60_112, DK60_2768, DK60_3097; 3-hydroxyacyl-CoA dehydrogenase / enoyl-CoA hydratase / 3-hydroxybutyryl-CoA epimerase: DK60_2488.
Step 11: (S)-3-Hydroxydodecanoyl-CoA <=> 3-Oxododecanoyl-CoA. (S)-3-Hydroxydodecanoyl-CoA + NAD+ <=> 3-Oxododecanoyl-CoA + NADH + H+ (R04741, EC 1.1.1.35). Catalysed by 3-hydroxyacyl-CoA dehydrogenase / enoyl-CoA hydratase / 3-hydroxybutyryl-CoA epimerase: DK60_2488.
Step 12: 3-Oxododecanoyl-CoA <=> Decanoyl-CoA + Acetyl-CoA. Reaction R04742. No gene is listed for this step.
Step 13: Decanoyl-CoA <=> trans-Dec-2-enoyl-CoA. Decanoyl-CoA + FAD <=> trans-Dec-2-enoyl-CoA + FADH2 (R04754, EC 1.3.8.7). Catalysed by acyl-CoA dehydrogenase: DK60_2492.
Step 14: trans-Dec-2-enoyl-CoA <=> (S)-Hydroxydecanoyl-CoA. (S)-Hydroxydecanoyl-CoA <=> trans-Dec-2-enoyl-CoA + H2O (R04744, EC 4.2.1.17). Catalysed by enoyl-CoA hydratase: DK60_112, DK60_2768, DK60_3097; 3-hydroxyacyl-CoA dehydrogenase / enoyl-CoA hydratase / 3-hydroxybutyryl-CoA epimerase: DK60_2488.
Step 15: (S)-Hydroxydecanoyl-CoA <=> 3-Oxodecanoyl-CoA. Reaction R04743. No gene is listed for this step.
Step 16: 3-Oxodecanoyl-CoA <=> Octanoyl-CoA + Acetyl-CoA. Reaction R03778. No gene is listed for this step.
Step 17: Octanoyl-CoA <=> trans-Oct-2-enoyl-CoA. Octanoyl-CoA + FAD <=> trans-Oct-2-enoyl-CoA + FADH2 (R03777, EC 1.3.8.7). Catalysed by acyl-CoA dehydrogenase: DK60_2492.
Step 18: trans-Oct-2-enoyl-CoA <=> (S)-3-Hydroxyoctanoyl-CoA. (S)-3-Hydroxyoctanoyl-CoA <=> trans-Oct-2-enoyl-CoA + H2O (R04746, EC 4.2.1.17). Catalysed by enoyl-CoA hydratase: DK60_112, DK60_2768, DK60_3097; 3-hydroxyacyl-CoA dehydrogenase / enoyl-CoA hydratase / 3-hydroxybutyryl-CoA epimerase: DK60_2488.
Step 19: (S)-3-Hydroxyoctanoyl-CoA <=> 3-Oxooctanoyl-CoA. (S)-3-Hydroxyoctanoyl-CoA + NAD+ <=> 3-Oxooctanoyl-CoA + NADH + H+ (R04745, EC 1.1.1.35). Catalysed by 3-hydroxyacyl-CoA dehydrogenase / enoyl-CoA hydratase / 3-hydroxybutyryl-CoA epimerase: DK60_2488.
Step 20: 3-Oxooctanoyl-CoA <=> Hexanoyl-CoA + Acetyl-CoA. Reaction R04747. No gene is listed for this step.
Step 21: Hexanoyl-CoA <=> trans-Hex-2-enoyl-CoA. Hexanoyl-CoA + FAD <=> trans-Hex-2-enoyl-CoA + FADH2 (R04751, EC 1.3.8.1, 1.3.8.7). Catalysed by butyryl-CoA dehydrogenase: DK60_2173; acyl-CoA dehydrogenase: DK60_2492.
Step 22: trans-Hex-2-enoyl-CoA <=> (S)-Hydroxyhexanoyl-CoA. (S)-Hydroxyhexanoyl-CoA <=> trans-Hex-2-enoyl-CoA + H2O (R04749, EC 4.2.1.17). Catalysed by enoyl-CoA hydratase: DK60_112, DK60_2768, DK60_3097; 3-hydroxyacyl-CoA dehydrogenase / enoyl-CoA hydratase / 3-hydroxybutyryl-CoA epimerase: DK60_2488.
Step 23: (S)-Hydroxyhexanoyl-CoA <=> 3-Oxohexanoyl-CoA. (S)-Hydroxyhexanoyl-CoA + NAD+ <=> 3-Oxohexanoyl-CoA + NADH + H+ (R04748, EC 1.1.1.35). Catalysed by 3-hydroxyacyl-CoA dehydrogenase / enoyl-CoA hydratase / 3-hydroxybutyryl-CoA epimerase: DK60_2488.
Step 24: 3-Oxohexanoyl-CoA <=> Butanoyl-CoA + Acetyl-CoA. Acetyl-CoA + Butanoyl-CoA <=> CoA + 3-Oxohexanoyl-CoA (R01177, EC 2.3.1.9). Catalysed by acetyl-CoA C-acetyltransferase: phbA (DK60_1767), DK60_2175, DK60_2489.
Step 25: Butanoyl-CoA <=> Crotonoyl-CoA. Butanoyl-CoA + FAD <=> FADH2 + Crotonoyl-CoA (R01175, EC 1.3.8.1, 1.3.8.7). Catalysed by butyryl-CoA dehydrogenase: DK60_2173; acyl-CoA dehydrogenase: DK60_2492.
Step 26: Crotonoyl-CoA <=> (S)-3-Hydroxybutanoyl-CoA. (S)-3-Hydroxybutanoyl-CoA <=> Crotonoyl-CoA + H2O (R03026, EC 4.2.1.150, 4.2.1.17). Catalysed by enoyl-CoA hydratase: DK60_112, DK60_2768, DK60_3097; short-chain-enoyl-CoA hydratase: DK60_2021; 3-hydroxyacyl-CoA dehydrogenase / enoyl-CoA hydratase / 3-hydroxybutyryl-CoA epimerase: DK60_2488.
Step 27: (S)-3-Hydroxybutanoyl-CoA <=> Acetoacetyl-CoA. (S)-3-Hydroxybutanoyl-CoA + NAD+ <=> Acetoacetyl-CoA + NADH + H+ (R01975, EC 1.1.1.35). Catalysed by 3-hydroxyacyl-CoA dehydrogenase / enoyl-CoA hydratase / 3-hydroxybutyryl-CoA epimerase: DK60_2488.
Step 28: Acetoacetyl-CoA <=> Acetyl-CoA. 2 Acetyl-CoA <=> CoA + Acetoacetyl-CoA (R00238, EC 2.3.1.9). Catalysed by acetyl-CoA C-acetyltransferase: phbA, DK60_2175, DK60_2489.

Reductive pentose phosphate cycle (Calvin cycle) (module M00165, partly present)
Step 1: CO2 + D-Ribulose 1,5-bisphosphate <=> 3-Phospho-D-glycerate. Reaction R00024. No gene is listed for this step.
Step 2: 3-Phospho-D-glycerate <=> 3-Phospho-D-glyceroyl phosphate. Reaction R01512 (DK60_1734), as in step 4 of module M00003.
Step 3: 3-Phospho-D-glyceroyl phosphate <=> D-Glyceraldehyde 3-phosphate. Reaction R01061 (gap), as in step 5 of module M00003.
Step 4: D-Glyceraldehyde 3-phosphate <=> Glycerone phosphate. Reaction R01015 (tpiA), as in step 6 of module M00003.
Step 5: D-Glyceraldehyde 3-phosphate + Glycerone phosphate <=> D-Fructose 1,6-bisphosphate. Reaction R01068 (fba), as in step 7 of module M00003.
Step 6: D-Fructose 1,6-bisphosphate <=> D-Fructose 6-phosphate. Reaction R00762 (DK60_2563, glpX), as in step 8 of module M00003.
Step 7: D-Fructose 6-phosphate + D-Glyceraldehyde 3-phosphate <=> D-Erythrose 4-phosphate + D-Xylulose 5-phosphate. Reaction R01067 (tkt), as in step 8 of module M00004.
Step 8: D-Erythrose 4-phosphate + Glycerone phosphate <=> Sedoheptulose 1,7-bisphosphate. Sedoheptulose 1,7-bisphosphate <=> Glycerone phosphate + D-Erythrose 4-phosphate (R01829, EC 4.1.2.13). Catalysed by fructose-bisphosphate aldolase, class II: fba.
Step 9: From the product of step 7: D-Erythrose 4-phosphate + D-Fructose 6-phosphate <=> Sedoheptulose 7-phosphate + D-Glyceraldehyde 3-phosphate. Reaction R08575 (fsa), as in step 7 of module M00004.
Step 10: From the product of step 8: Sedoheptulose 1,7-bisphosphate <=> Sedoheptulose 7-phosphate. Sedoheptulose 1,7-bisphosphate + H2O <=> Sedoheptulose 7-phosphate + Orthophosphate (R01845, EC 3.1.3.11, 3.1.3.37). Catalysed by fructose-1,6-bisphosphatase II / sedoheptulose-1,7-bisphosphatase: glpX.
Step 11: Sedoheptulose 7-phosphate + D-Glyceraldehyde 3-phosphate <=> D-Ribose 5-phosphate + D-Xylulose 5-phosphate. Reaction R01641 (tkt), as in step 6 of module M00004.
Step 12: D-Ribose 5-phosphate <=> D-Ribulose 5-phosphate. Reaction R01056 (rpiA), as in step 5 of module M00004.
Step 13: From the product of step 11: D-Xylulose 5-phosphate <=> D-Ribulose 5-phosphate. Reaction R01529 (rpe), as in step 4 of module M00004.
Step 14: D-Ribulose 5-phosphate <=> D-Ribulose 1,5-bisphosphate. Reaction R01523. No gene is listed for this step.

Cobalamin biosynthesis, anaerobic, uroporphyrinogen III => sirohydrochlorin => cobyrinate a,c-diamide (module M00924, partly present)
Step 1: Uroporphyrinogen III <=> Precorrin 2. 2 S-Adenosyl-L-methionine + Uroporphyrinogen III <=> 2 S-Adenosyl-L-homocysteine + Precorrin 2 (R03194, EC 2.1.1.107). Catalysed by uroporphyrin-III C-methyltransferase / precorrin-2 dehydrogenase / sirohydrochlorin ferrochelatase: cobA (DK60_281); uroporphyrin-III C-methyltransferase: cobA (DK60_1336).
Step 2: Precorrin 2 <=> Sirohydrochlorin. Precorrin 2 + NAD+ <=> Sirohydrochlorin + NADH + H+ (R03947, EC 1.3.1.76). Catalysed by uroporphyrin-III C-methyltransferase / precorrin-2 dehydrogenase / sirohydrochlorin ferrochelatase: cobA.
Step 3: Sirohydrochlorin <=> Cobalt-sirohydrochlorin. Reaction R05807. No gene is listed for this step.
Step 4: Cobalt-sirohydrochlorin <=> Cobalt-factor III. Cobalt-sirohydrochlorin + S-Adenosyl-L-methionine <=> Cobalt-factor III + S-Adenosyl-L-homocysteine (R05808, EC 2.1.1.151). Catalysed by precorrin-2/cobalt-factor-2 C20-methyltransferase: cobI (DK60_1327).
Step 5: Cobalt-factor III <=> Cobalt-precorrin 4. S-Adenosyl-L-methionine + Cobalt-factor III + Reduced acceptor <=> S-Adenosyl-L-homocysteine + Cobalt-precorrin 4 + Acceptor (R11580, EC 2.1.1.272). Catalysed by precorrin-3B C17-methyltransferase / cobalt-factor III methyltransferase: DK60_1340; cobalt-precorrin 5A hydrolase / cobalt-factor III methyltransferase / precorrin-3B C17-methyltransferase: cobJ (DK60_1328).
Step 6: Cobalt-precorrin 4 <=> Cobalt-precorrin 5A. Cobalt-precorrin 4 + S-Adenosyl-L-methionine <=> Cobalt-precorrin 5A + S-Adenosyl-L-homocysteine (R05810, EC 2.1.1.271). Catalysed by precorrin-4/cobalt-precorrin-4 C11-methyltransferase: cobM (DK60_1338).
Step 7: Cobalt-precorrin 5A <=> Cobalt-precorrin 5B. Cobalt-precorrin 5A + H2O <=> Cobalt-precorrin 5B + Acetaldehyde (R07772, EC 3.7.1.12). Catalysed by cobalt-precorrin 5A hydrolase / cobalt-factor III methyltransferase / precorrin-3B C17-methyltransferase: cobJ.
Step 8: Cobalt-precorrin 5B <=> Cobalt-precorrin 6. Cobalt-precorrin 5B + S-Adenosyl-L-methionine <=> Cobalt-precorrin 6 + S-Adenosyl-L-homocysteine (R07773, EC 2.1.1.195). Catalysed by cobalt-precorrin-5B (C1)-methyltransferase: cbiD (DK60_1337).
Step 9: Cobalt-precorrin 6 <=> Cobalt-dihydro-precorrin 6. Cobalt-precorrin 6 + NADH + H+ <=> Cobalt-dihydro-precorrin 6 + NAD+ (R05812, EC 1.3.1.106). Catalysed by precorrin-6A/cobalt-precorrin-6A reductase: DK60_1339.
Step 10: Cobalt-dihydro-precorrin 6 <=> Cobalt-precorrin 7. Cobalt-dihydro-precorrin 6 + S-Adenosyl-L-methionine <=> Cobalt-precorrin 7 + S-Adenosyl-L-homocysteine + CO2 (R07774, EC 2.1.1.196). Catalysed by precorrin-6B C5,15-methyltransferase / cobalt-precorrin-6B C5,C15-methyltransferase: cbiT (DK60_1324).
Step 11: Cobalt-precorrin 7 <=> Cobalt-precorrin 8. Cobalt-precorrin 7 + S-Adenosyl-L-methionine <=> Cobalt-precorrin 8 + S-Adenosyl-L-homocysteine (R07775, EC 2.1.1.289). Catalysed by precorrin-6B C5,15-methyltransferase / cobalt-precorrin-6B C5,C15-methyltransferase: cbiT.
Step 12: Cobalt-precorrin 8 <=> Cobyrinate (R05814, EC 5.4.99.60). Catalysed by precorrin-8X/cobalt-precorrin-8 methylmutase: DK60_1326.
Step 13: Cobyrinate <=> Cob(II)yrinate a,c diamide. Cobyrinate + 2 L-Glutamine + 2 ATP + 2 H2O <=> Cob(II)yrinate a,c diamide + 2 L-Glutamate + 2 ADP + 2 Orthophosphate (R05815, EC 6.3.5.11). Catalysed by cobyrinic acid a,c-diamide synthase: cobB (DK60_1335).

Heme biosynthesis, plants and bacteria, glutamate => heme (module M00121, partly present)
Step 1: L-Glutamate <=> L-Glutamyl-tRNA(Glu). tRNA(Glu) + L-Glutamate + ATP <=> L-Glutamyl-tRNA(Glu) + Diphosphate + AMP (R05578, EC 6.1.1.17). Catalysed by glutamyl-tRNA synthetase: gltX (DK60_1069), gltX (DK60_1197).
Step 2: L-Glutamyl-tRNA(Glu) <=> (S)-4-Amino-5-oxopentanoate. Reaction R04109. No gene is listed for this step.
Step 3: (S)-4-Amino-5-oxopentanoate <=> 5-Aminolevulinate. 5-Aminolevulinate <=> (S)-4-Amino-5-oxopentanoate (R02272, EC 5.4.3.8). Catalysed by glutamate-1-semialdehyde 2,1-aminomutase: DK60_2161, DK60_2789.
Step 4: 5-Aminolevulinate <=> Porphobilinogen. 2 5-Aminolevulinate <=> Porphobilinogen + 2 H2O (R00036, EC 4.2.1.24). Catalysed by porphobilinogen synthase: hemB (DK60_824).
Step 5: Porphobilinogen <=> Hydroxymethylbilane. 4 Porphobilinogen + H2O <=> Hydroxymethylbilane + 4 Ammonia (R00084, EC 2.5.1.61). Catalysed by hydroxymethylbilane synthase: hemC (DK60_1874).
Step 6: Hydroxymethylbilane <=> Uroporphyrinogen III. Hydroxymethylbilane <=> Uroporphyrinogen III + H2O (R03165, EC 4.2.1.75). Catalysed by uroporphyrinogen-III synthase: DK60_1873.
Step 7: Uroporphyrinogen III <=> Coproporphyrinogen III. Uroporphyrinogen III <=> Coproporphyrinogen III + 4 CO2 (R03197, EC 4.1.1.37). Catalysed by uroporphyrinogen decarboxylase: DK60_2042.
Step 8: Coproporphyrinogen III <=> Protoporphyrinogen IX. Coproporphyrinogen III + Oxygen <=> Protoporphyrinogen IX + 2 CO2 + 2 H2O (R03220, EC 1.3.3.3). Catalysed by coproporphyrinogen III oxidase: DK60_1566. Alternatively: Coproporphyrinogen III + 2 S-Adenosyl-L-methionine <=> Protoporphyrinogen IX + 2 CO2 + 2 L-Methionine + 2 5'-Deoxyadenosine (R06895, EC 1.3.98.3). Catalysed by oxygen-independent coproporphyrinogen III oxidase: hemN (DK60_2885), DK60_727.
Step 9: Protoporphyrinogen IX <=> Protoporphyrin. Protoporphyrinogen IX + 3 Acceptor <=> Protoporphyrin + 3 Reduced acceptor (R12605, EC 1.3.99.-). Catalysed by protoporphyrinogen IX oxidase: DK60_2041.
Step 10: Protoporphyrin <=> Heme. Protoporphyrin + Fe2+ <=> Heme + 2 H+ (R00310, EC 4.98.1.1). Catalysed by protoporphyrin/coproporphyrin ferrochelatase: hemH (DK60_2963).

Cobalamin biosynthesis, aerobic, uroporphyrinogen III => precorrin 2 => cobyrinate a,c-diamide (module M00925, partly present)
Step 1: Uroporphyrinogen III <=> Precorrin 2. Reaction R03194 (cobA), as in step 1 of module M00924.
Step 2: Precorrin 2 <=> Precorrin 3A. S-Adenosyl-L-methionine + Precorrin 2 <=> S-Adenosyl-L-homocysteine + Precorrin 3A + H+ (R03948, EC 2.1.1.130). Catalysed by precorrin-2/cobalt-factor-2 C20-methyltransferase: cobI.
Step 3: Precorrin 3A <=> Precorrin 3B. Precorrin 3A + Oxygen + NADH + H+ <=> Precorrin 3B + NAD+ + H2O (R05217, EC 1.14.13.83). Catalysed by precorrin-3B synthase: cobG (DK60_1325).
Step 4: Precorrin 3B <=> Precorrin 4. S-Adenosyl-L-methionine + Precorrin 3B <=> S-Adenosyl-L-homocysteine + Precorrin 4 (R05180, EC 2.1.1.131). Catalysed by precorrin-3B C17-methyltransferase / cobalt-factor III methyltransferase: DK60_1340; cobalt-precorrin 5A hydrolase / cobalt-factor III methyltransferase / precorrin-3B C17-methyltransferase: cobJ.
Step 5: Precorrin 4 <=> Precorrin 5. S-Adenosyl-L-methionine + Precorrin 4 <=> S-Adenosyl-L-homocysteine + Precorrin 5 (R05181, EC 2.1.1.133). Catalysed by precorrin-4/cobalt-precorrin-4 C11-methyltransferase: cobM.
Step 6: Precorrin 5 <=> Precorrin 6X. Reaction R05219. No gene is listed for this step.
Step 7: Precorrin 6X <=> Precorrin 6Y. Precorrin 6Y + NADP+ <=> Precorrin 6X + NADPH + H+ (R05150, EC 1.3.1.54). Catalysed by precorrin-6A/cobalt-precorrin-6A reductase: DK60_1339.
Step 8: Precorrin 6Y <=> Precorrin 8X. 2 S-Adenosyl-L-methionine + Precorrin 6Y <=> 2 S-Adenosyl-L-homocysteine + Precorrin 8X + CO2 (R05149, EC 2.1.1.132). Catalysed by precorrin-6B C5,15-methyltransferase / cobalt-precorrin-6B C5,C15-methyltransferase: cbiT.
Step 9: Precorrin 8X <=> Hydrogenobyrinate (R05177, EC 5.4.99.61). Catalysed by precorrin-8X/cobalt-precorrin-8 methylmutase: DK60_1326.
Step 10: Hydrogenobyrinate <=> Hydrogenobyrinate a,c diamide. Hydrogenobyrinate + 2 L-Glutamine + 2 ATP + 2 H2O <=> Hydrogenobyrinate a,c diamide + 2 Orthophosphate + 2 L-Glutamate + 2 ADP (R05224, EC 6.3.5.9). Catalysed by cobyrinic acid a,c-diamide synthase: cobB.
Step 11: Hydrogenobyrinate a,c diamide <=> Cob(II)yrinate a,c diamide. Hydrogenobyrinate a,c diamide + Cobalt ion + ATP + H2O <=> Cob(II)yrinate a,c diamide + Orthophosphate + ADP + H+ (R05227, EC 6.6.1.2). Catalysed by cobaltochelatase CobN: cobN (DK60_1345); cobaltochelatase CobS: cobS (DK60_1998); cobaltochelatase CobT: cobT (DK60_1997).

KDO2-lipid A biosynthesis, Raetz pathway, LpxL-LpxM type (module M00060, partly present)
Step 1: UDP-N-acetyl-alpha-D-glucosamine <=> UDP-3-O-(3-hydroxytetradecanoyl)-N-acetylglucosamine. (3R)-3-Hydroxytetradecanoyl-[acyl-carrier protein] + UDP-N-acetyl-alpha-D-glucosamine <=> Acyl-carrier protein + UDP-3-O-(3-hydroxytetradecanoyl)-N-acetylglucosamine (R04567, EC 2.3.1.129). Catalysed by UDP-N-acetylglucosamine acyltransferase: lpxA (DK60_1201).
Step 2: UDP-3-O-(3-hydroxytetradecanoyl)-N-acetylglucosamine <=> UDP-3-O-(3-hydroxytetradecanoyl)-D-glucosamine. UDP-3-O-(3-hydroxytetradecanoyl)-N-acetylglucosamine + H2O <=> UDP-3-O-(3-hydroxytetradecanoyl)-D-glucosamine + Acetate (R04587, EC 3.5.1.108). Catalysed by UDP-3-O-[3-hydroxymyristoyl] N-acetylglucosamine deacetylase: lpxC (DK60_1454).
Step 3: UDP-3-O-(3-hydroxytetradecanoyl)-D-glucosamine <=> UDP-2,3-bis(3-hydroxytetradecanoyl)glucosamine. UDP-3-O-(3-hydroxytetradecanoyl)-D-glucosamine + (3R)-3-Hydroxytetradecanoyl-[acyl-carrier protein] <=> UDP-2,3-bis(3-hydroxytetradecanoyl)glucosamine + Acyl-carrier protein (R04550, EC 2.3.1.191). Catalysed by UDP-3-O-[3-hydroxymyristoyl] glucosamine N-acyltransferase: lpxD (DK60_1203).
Step 4: UDP-2,3-bis(3-hydroxytetradecanoyl)glucosamine <=> Lipid X. UDP-2,3-bis(3-hydroxytetradecanoyl)glucosamine + H2O <=> UMP + Lipid X (R04549, EC 3.6.1.54). Catalysed by UDP-2,3-diacylglucosamine hydrolase: DK60_1200.
Step 5: UDP-2,3-bis(3-hydroxytetradecanoyl)glucosamine + Lipid X <=> Lipid A disaccharide. UDP-2,3-bis(3-hydroxytetradecanoyl)glucosamine + Lipid X <=> UDP + Lipid A disaccharide (R04606, EC 2.4.1.182). Catalysed by lipid-A-disaccharide synthase: lpxB (DK60_1199).
Step 6: Lipid A disaccharide <=> 2,3,2'3'-Tetrakis(3-hydroxytetradecanoyl)-D-glucosaminyl-1,6-beta-D-glucosamine 1,4'-bisphosphate. ATP + Lipid A disaccharide <=> ADP + 2,3,2'3'-Tetrakis(3-hydroxytetradecanoyl)-D-glucosaminyl-1,6-beta-D-glucosamine 1,4'-bisphosphate (R04657, EC 2.7.1.130). Catalysed by tetraacyldisaccharide 4'-kinase: lpxK (DK60_3089).
Step 7: 2,3,2'3'-Tetrakis(3-hydroxytetradecanoyl)-D-glucosaminyl-1,6-beta-D-glucosamine 1,4'-bisphosphate <=> 3-Deoxy-D-manno-octulosonyl-lipid IV(A). 2,3,2'3'-Tetrakis(3-hydroxytetradecanoyl)-D-glucosaminyl-1,6-beta-D-glucosamine 1,4'-bisphosphate + CMP-3-deoxy-D-manno-octulosonate <=> 3-Deoxy-D-manno-octulosonyl-lipid IV(A) + CMP (R04658, EC 2.4.99.12). Catalysed by 3-deoxy-D-manno-octulosonic-acid transferase: DK60_3088.
Step 8: 3-Deoxy-D-manno-octulosonyl-lipid IV(A) <=> KDO2-lipid IVA. 3-Deoxy-D-manno-octulosonyl-lipid IV(A) + CMP-3-deoxy-D-manno-octulosonate <=> KDO2-lipid IVA + CMP (R05074, EC 2.4.99.13). Catalysed by 3-deoxy-D-manno-octulosonic-acid transferase: DK60_3088.
Step 9: KDO2-lipid IVA <=> Lauroyl-KDO2-lipid IV(A). Dodecanoyl-[acyl-carrier protein] + KDO2-lipid IVA <=> Lauroyl-KDO2-lipid IV(A) + Acyl-carrier protein (R05146, EC 2.3.1.241). Catalysed by Kdo2-lipid IVA lauroyltransferase/acyltransferase: DK60_910.
Step 10: Lauroyl-KDO2-lipid IV(A) <=> KDO2-lipid A. Reaction R05075. No gene is listed for this step.

Cobalamin biosynthesis, cobyrinate a,c-diamide => cobalamin (module M00122, partly present)
Step 1: Cob(II)yrinate a,c diamide <=> Adenosyl cobyrinate a,c diamide. 2 ATP + 2 Cob(II)yrinate a,c diamide + [Reduced NADPH---hemoprotein reductase] <=> 2 Triphosphate + 2 Adenosyl cobyrinate a,c diamide + [Oxidized NADPH---hemoprotein reductase] (R12184, EC 2.5.1.17). Catalysed by cob(I)alamin adenosyltransferase: DK60_1952; cob(I)alamin adenosyltransferase: cobO (DK60_1344).
Step 2: Adenosyl cobyrinate a,c diamide <=> Adenosyl cobyrinate hexaamide. Adenosyl cobyrinate a,c diamide + 4 L-Glutamine + 4 ATP + 4 H2O <=> Adenosyl cobyrinate hexaamide + 4 L-Glutamate + 4 Orthophosphate + 4 ADP (R05225, EC 6.3.5.10). Catalysed by adenosylcobyric acid synthase: cobQ (DK60_1350).
Step 3: Adenosyl cobyrinate hexaamide <=> Adenosyl cobinamide. ATP + Adenosyl cobyrinate hexaamide + (R)-1-Aminopropan-2-ol <=> ADP + Orthophosphate + Adenosyl cobinamide (R07302, EC 6.3.1.10). Catalysed by cobalamin biosynthesis protein CobC: DK60_1334; adenosylcobinamide-phosphate synthase: cobD (DK60_1332).
